Pathway: Riboflavin metabolism - Mannheimia haemolytica USDA-ARS-USMARC-185
KEGG pathway mht00740
Organism: Mannheimia haemolytica USDA-ARS-USMARC-185 (Prokaryotes > Bacteria > other Gammaproteobacteria > Mannheimia)
Projected from a reference pathway through KEGG orthologs, so not all of it need apply to this organism.
Only part of this genome's gene assignments is listed here.
Class: Metabolism > Metabolism of cofactors and vitamins

[Riboflavin biosynthesis, plants and bacteria, GTP => riboflavin/FMN/FAD (module M00125, partly present)]
(1) GTP => 2,5-Diamino-6-(5-phospho-D-ribosylamino)pyrimidin-4(3H)-one. GTP + 4 H2O <=> Formate + 2,5-Diamino-6-(5-phospho-D-ribosylamino)pyrimidin-4(3H)-one + 2 Orthophosphate (R00425, EC 3.5.4.25). Catalysed by 3,4-dihydroxy 2-butanone 4-phosphate synthase / GTP cyclohydrolase II: D648_8120.
(2) 2,5-Diamino-6-(5-phospho-D-ribosylamino)pyrimidin-4(3H)-one => 5-Amino-6-(5'-phosphoribosylamino)uracil. 2,5-Diamino-6-(5-phospho-D-ribosylamino)pyrimidin-4(3H)-one + H2O <=> 5-Amino-6-(5'-phosphoribosylamino)uracil + Ammonia (R03459, EC 3.5.4.26). Catalysed by diaminohydroxyphosphoribosylaminopyrimidine deaminase / 5-amino-6-(5-phosphoribosylamino)uracil reductase: ribD (D648_8100).
(3) 5-Amino-6-(5'-phosphoribosylamino)uracil => 5-Amino-6-(5'-phospho-D-ribitylamino)uracil. 5-Amino-6-(5'-phospho-D-ribitylamino)uracil + NADP+ <=> 5-Amino-6-(5'-phosphoribosylamino)uracil + NADPH + H+ (R03458, EC 1.1.1.193). Catalysed by diaminohydroxyphosphoribosylaminopyrimidine deaminase / 5-amino-6-(5-phosphoribosylamino)uracil reductase: ribD.
(4) 5-Amino-6-(5'-phospho-D-ribitylamino)uracil => 5-Amino-6-(1-D-ribitylamino)uracil. Reaction R07280.
(5) New starting compound: D-Ribulose 5-phosphate => L-3,4-Dihydroxybutan-2-one 4-phosphate. D-Ribulose 5-phosphate <=> L-3,4-Dihydroxybutan-2-one 4-phosphate + Formate (R07281, EC 4.1.99.12). Catalysed by 3,4-dihydroxy 2-butanone 4-phosphate synthase / GTP cyclohydrolase II: D648_8120.
(6) 5-Amino-6-(1-D-ribitylamino)uracil + L-3,4-Dihydroxybutan-2-one 4-phosphate => 6,7-Dimethyl-8-(D-ribityl)lumazine. 5-Amino-6-(1-D-ribitylamino)uracil + L-3,4-Dihydroxybutan-2-one 4-phosphate <=> 6,7-Dimethyl-8-(D-ribityl)lumazine + 2 H2O + Orthophosphate (R04457, EC 2.5.1.78). Catalysed by 6,7-dimethyl-8-ribityllumazine synthase: D648_8130.
(7) 6,7-Dimethyl-8-(D-ribityl)lumazine => Riboflavin. 2 6,7-Dimethyl-8-(D-ribityl)lumazine <=> Riboflavin + 5-Amino-6-(1-D-ribitylamino)uracil (R00066, EC 2.5.1.9). Catalysed by riboflavin synthase: D648_8110.
(8) Riboflavin => FMN. ATP + Riboflavin <=> ADP + FMN (R00549, EC 2.7.1.26). Catalysed by riboflavin kinase / FMN adenylyltransferase: ribF (D648_4590).
(9) FMN => FAD. ATP + FMN <=> Diphosphate + FAD (R00161, EC 2.7.7.2). Catalysed by riboflavin kinase / FMN adenylyltransferase: ribF.

[Further reactions]
  FMN => Riboflavin. FMN + H2O <=> Riboflavin + Orthophosphate (R00548, EC 3.1.3.2). Catalysed by acid phosphatase (class B): D648_25310.
  FMN => Reduced FMN. Reduced FMN + NAD+ <=> FMN + NADH + H+ (R05705, EC 1.5.1.36). Catalysed by flavin reductase (NADH): hpaC (D648_19650).
  Dimethylallyl phosphate + Reduced FMN => Prenylated FMNH2. Dimethylallyl phosphate + Reduced FMN <=> Prenylated FMNH2 + Orthophosphate (R11225, EC 2.5.1.129). Catalysed by flavin prenyltransferase: D648_12130.
  Riboflavin => Reduced riboflavin. Reduced riboflavin + NAD+ <=> Riboflavin + NADH + H+ (R09750, EC 1.5.1.36). Catalysed by flavin reductase (NADH): hpaC.
  FAD => FADH2. FADH2 + NAD+ <=> FAD + NADH + H+ (R09748, EC 1.5.1.36). Catalysed by flavin reductase (NADH): hpaC.
  Dimethylallyl diphosphate => Dimethylallyl phosphate. Dimethylallyl diphosphate + H2O <=> Dimethylallyl phosphate + Orthophosphate (R12896, EC 3.6.1.-). Catalysed by ADP-ribose diphosphatase: D648_3580; phosphatase NudJ: D648_7320.
  Prenol => Dimethylallyl phosphate. Prenol + ATP <=> Dimethylallyl phosphate + ADP (R12897, EC 2.7.1.-). Catalysed by hydroxyethylthiazole kinase: D648_5560.
